Pathway: Ubiquinone and other terpenoid-quinone biosynthesis - Lysinibacillus sp. CD3-6
KEGG pathway lyc00130
Organism: Lysinibacillus sp. CD3-6 (Prokaryotes > Bacteria > Bacilli > Lysinibacillus)
Derived from the reference map by orthology, which does not show that the pathway is active here.
Class: Metabolism > Metabolism of cofactors and vitamins

Ubiquinone (UQ), also called coenzyme Q, and plastoquinone (PQ) are electron carriers in oxidative phosphorylation and photosynthesis, respectively. The quinoid nucleus of ubiquinone is derived from the shikimate pathway; 4-hydroxybenzoate is directly formed from chorismate in bacteria, while it can be formed from either chorismate or tyrosine in yeast. The following biosynthesis of terpenoid moiety involves reactions of prenylation, decarboxylation, and three hydroxylations alternating with three methylations. The order of these reactions are somewhat different between bacteria and yeast. Phylloquinone (vitamin K1), menaquinone (vitamin K2), and tocopherol (vitamin E) are fat-soluble vitamins. Phylloquinone is a compound present in all photosynthetic plants serving as a cofactor for photosystem I-mediated electron transport. Menaquinone is an obligatory component of the electron-transfer pathway in bacteria.

## Menaquinone biosynthesis, chorismate (+ polyprenyl-PP) => menaquinol (module M00116, partly present)
1. Chorismate <=> Isochorismate (R01717, EC 5.4.4.2). Catalysed by menaquinone-specific isochorismate synthase: FH508_0018615.
2. Isochorismate => 2-Succinyl-5-enolpyruvyl-6-hydroxy-3-cyclohexene-1-carboxylate. Isochorismate + 2-Oxoglutarate <=> 2-Succinyl-5-enolpyruvyl-6-hydroxy-3-cyclohexene-1-carboxylate + CO2 (R08165, EC 2.2.1.9). Catalysed by 2-succinyl-5-enolpyruvyl-6-hydroxy-3-cyclohexene-1-carboxylate synthase: menD (FH508_0018610).
3. 2-Succinyl-5-enolpyruvyl-6-hydroxy-3-cyclohexene-1-carboxylate => (1R,6R)-6-Hydroxy-2-succinylcyclohexa-2,4-diene-1-carboxylate. 2-Succinyl-5-enolpyruvyl-6-hydroxy-3-cyclohexene-1-carboxylate <=> (1R,6R)-6-Hydroxy-2-succinylcyclohexa-2,4-diene-1-carboxylate + Pyruvate (R08166, EC 4.2.99.20). Catalysed by 2-succinyl-6-hydroxy-2,4-cyclohexadiene-1-carboxylate synthase: menH (FH508_0018605).
4. (1R,6R)-6-Hydroxy-2-succinylcyclohexa-2,4-diene-1-carboxylate => 2-Succinylbenzoate. 2-Succinylbenzoate + H2O <=> (1R,6R)-6-Hydroxy-2-succinylcyclohexa-2,4-diene-1-carboxylate (R04031, EC 4.2.1.113). Catalysed by o-succinylbenzoate synthase: menC (FH508_0022010).
5. 2-Succinylbenzoate => 2-Succinylbenzoyl-CoA. ATP + 2-Succinylbenzoate + CoA <=> AMP + Diphosphate + 2-Succinylbenzoyl-CoA (R04030, EC 6.2.1.26). Catalysed by o-succinylbenzoate---CoA ligase: FH508_0018595.
6. 2-Succinylbenzoyl-CoA <=> 1,4-Dihydroxy-2-naphthoyl-CoA. 2-Succinylbenzoyl-CoA <=> 1,4-Dihydroxy-2-naphthoyl-CoA + H2O (R07263, EC 4.1.3.36). Catalysed by naphthoate synthase: menB (FH508_0018600).
7. 1,4-Dihydroxy-2-naphthoyl-CoA => 1,4-Dihydroxy-2-naphthoate. Reaction R07262. No gene is listed for this step.
8. 1,4-Dihydroxy-2-naphthoate + all-trans-Polyprenyl diphosphate => Demethylmenaquinol. all-trans-Polyprenyl diphosphate + 1,4-Dihydroxy-2-naphthoate <=> Demethylmenaquinol + Diphosphate + CO2 (R10757, EC 2.5.1.74). Catalysed by 1,4-dihydroxy-2-naphthoate polyprenyltransferase: FH508_0018620.
9. Demethylmenaquinol => Menaquinol. Demethylmenaquinol + S-Adenosyl-L-methionine <=> Menaquinol + S-Adenosyl-L-homocysteine (R09736, EC 2.1.1.163). Catalysed by demethylmenaquinone methyltransferase / 2-methoxy-6-polyprenyl-1,4-benzoquinol methylase: FH508_0007870.

## Further reactions
* 2-Methoxy-6-all-trans-polyprenyl-1,4-benzoquinol => 5-Methoxy-2-methyl-3-(all-trans-polyprenyl)benzene-1,4-diol. S-Adenosyl-L-methionine + 2-Methoxy-6-all-trans-polyprenyl-1,4-benzoquinol <=> S-Adenosyl-L-homocysteine + 5-Methoxy-2-methyl-3-(all-trans-polyprenyl)benzene-1,4-diol (R09737, EC 2.1.1.201). Catalysed by demethylmenaquinone methyltransferase / 2-methoxy-6-polyprenyl-1,4-benzoquinol methylase: FH508_0007870.
* Phylloquinone => Phylloquinol. Phylloquinone + NADH + H+ <=> Phylloquinol + NAD+ (R03816, EC 1.6.5.2). Catalysed by NAD(P)H dehydrogenase (quinone): FH508_0008365.
* Menaquinone => Menaquinol. Menaquinone + H+ + NADH <=> Menaquinol + NAD+ (R02964, EC 1.6.5.2). Catalysed by NAD(P)H dehydrogenase (quinone): FH508_0008365.
* 2-Polyprenyl-6-methoxy-1,4-benzoquinone + S-Adenosyl-L-methionine <=> 2-Polyprenyl-3-methyl-6-methoxy-1,4-benzoquinone + S-Adenosyl-L-homocysteine (R08774). Catalysed by demethylmenaquinone methyltransferase / 2-methoxy-6-polyprenyl-1,4-benzoquinol methylase: FH508_0007870.
